Cell wall biosynthesis in Campylobacter coli 1961
Subsystem of AGORA2 Campylobacter coli 1961, a genome-scale metabolic model of Campylobacter coli 1961, version 2.01. It holds 25 reactions and 32 genes.

reaction | equation | compartment | EC | gene rule | PMID
CDPEAS: R07384 | CMP + 2 H+ + Plasmenylethanolamine ⇌ 1-Alkenyl-2-acylglycerol + CDP-ethanolamine(1-) | cytosol | - | CCO67_RS00615 or mraY [WP_002778429.1] or WP_002807559.1 or CCO67_RS03250 | -
ETHAAL: Ethanolamine ammonia-lyase | Ethanolamine → Acetaldehyde + Ammonium | cytosol | 4.3.1.7 | purB [WP_002779897.1] or WP_002819983.1 or CCO67_RS01100 or purB [WP_002779145.1] or CCO67_RS04050 | -
G1PACT: glucosamine-1-phosphate N-acetyltransferase | Acetyl-CoA + D-Glucosamine 1-phosphate → N-Acetyl-D-glucosamine 1-phosphate + CoA + H+ | cytosol | 2.3.1.157 | 887298.3.1625_5_4.peg | -
GLNSP1: glutamine synthetase (uaaAgld) | ATP + Ammonium + Undecaprenyl-diphospho-N-acetylmuramoyl-(N-acetylglucosamine)-L-alanyl-D-glutamyl-L-lysyl-D-alanyl-D-alanine → ADP + H+ + phosphate + Undecaprenyl-diphospho-N-acetylmuramoyl-(N-acetylglucosamine)-L-alanyl-D-glutaminyl-L-lysyl-D-alanyl-D-alanine | cytosol | 6.3.1.2 | CCO67_RS08410 | -
HDG3PACT: Hexadecanoyl(palmitoyl)-glycerol-3-phosphate O-acyltransferase | Glycerol 3-phosphate + fa6coa,Iso-C16:0 CoA Isohexadecanoyl-CoA ⇌ 1-hexadecanoyl-sn-glycerol 3-phosphate + CoA | cytosol | - | WP_002811587.1 or (CCO67_RS02815 and CCO67_RS04995) | -
PGAMT: phosphoglucosamine mutase | D-Glucosamine 1-phosphate ⇌ D-Glucosamine 6-phosphate | cytosol | 5.4.2.10 | 887298.3.1013_3.peg or 887298.3.565_3.peg | -
SGAT: Stearoyl-glycerol-3-phosphate O-acyltransferase | Glycerol 3-phosphate + Stearoyl-CoA (n-C18:0CoA) → 1-octadecanoyl-sn-glycerol 3-phosphate + CoA | cytosol | - | WP_002811587.1 or (CCO67_RS02815 and CCO67_RS04995) | -
TDG3PACT: Tetradecanoyl-CoA(myristoyl)-glycerol-3-phosphate O-acyltransferase | Glycerol 3-phosphate + Tetradecanoyl-CoA (n-C14:0CoA) ⇌ 1-tetradecanoyl-sn-glycerol 3-phosphate + CoA | cytosol | - | WP_002811587.1 or (CCO67_RS04995 and CCO67_RS02815) | -
TDPDRE: DTDP-4-Dehydrorhamnose 3, 5-Epimerase | dTDP-4-dehydro-6-deoxy-alpha-D-glucose(2-) → dTDP-4-dehydro-6-deoxy-L-mannose(2-) | cytosol | 5.1.3.13 | WP_002799455.1 or CCO67_RS02205 | -
UAPGR: UDP-N-acetylenolpyruvoylglucosamine reductase | H+ + NADPH + UDP-N-acetyl-3-O-(1-carboxyvinyl)-D-glucosamine → NADP+ + UDP-N-acetylmuramate | cytosol | 1.1.1.158 | FOC43_RS07065 [WP_002779417.1] or CCO67_RS01465 | -
UAMAS: UDP-N-acetylmuramoyl-L-alanine synthetase | L-alanine + ATP + UDP-N-acetylmuramate → ADP + H+ + phosphate + UDP-N-acetylmuramoyl-L-alanine | cytosol | 6.3.2.8 | CCO67_RS06735 | -
UAMAGS: UDP-N-acetylmuramoyl-L-alanyl-D-glutamate synthetase | ATP + D-Glutamate + UDP-N-acetylmuramoyl-L-alanine → ADP + H+ + phosphate + UDP-N-acetylmuramoyl-L-alanyl-D-glutamate | cytosol | 6.3.2.9 | WP_002778428.1 or CCO67_RS00610 | -
AMAGLL: UDP-N-acetylmuramoyl-L-alanyl-D-glutamate:L-lysine ligase | ATP + L-lysine + UDP-N-acetylmuramoyl-L-alanyl-D-glutamate ⇌ ADP + H+ + phosphate + UDP-N-acetylmuramoyl-L-alanyl-alpha-D-glutamyl-L-lysine | cytosol | - | WP_002784378.1 or CCO67_RS07595 | -
UAAGDS: UDP-N-acetylmuramoyl-L-alanyl-D-glutamyl-meso-2,6-diaminopimelate synthetase | meso-2,6-Diaminoheptanedioate + ATP + UDP-N-acetylmuramoyl-L-alanyl-D-glutamate → ADP + H+ + phosphate + UDP-N-acetylmuramoyl-L-alanyl-D-gamma-glutamyl-meso-2,6-diaminopimelate | cytosol | 6.3.2.13 | WP_002783046.1 or CCO67_RS03730 | -
UGMDDS: UDP-N-acetylmuramoyl-L-alanyl-D-glutamyl-meso-2,6-diaminopimeloyl-D-alanyl-D-alanine synthetase | D-Alanyl-D-alanine + ATP + UDP-N-acetylmuramoyl-L-alanyl-D-gamma-glutamyl-meso-2,6-diaminopimelate → ADP + H+ + phosphate + UDP-N-acetylmuramoyl-L-alanyl-D-glutamyl-meso-2,6-diaminopimeloyl-D-alanyl-D-alanine | cytosol | 6.3.2.15 | - | -
PAPPT3: phospho-N-acetylmuramoyl-pentapeptide-transferase (meso-2,6-diaminopimelate) | Undecaprenyl phosphate + UDP-N-acetylmuramoyl-L-alanyl-D-glutamyl-meso-2,6-diaminopimeloyl-D-alanyl-D-alanine → Undecaprenyl-diphospho-N-acetylmuramoyl-L-alanyl-D-glutamyl-meso-2,6-diaminopimeloyl-D-alanyl-D-alanine + UMP | cytosol | 2.7.8.13 | CCO67_RS03250 or WP_002807559.1 or mraY [WP_002778429.1] or CCO67_RS00615 | -
UAGPT3: UDP-N-acetylglucosamine-N-acetylmuramyl-(pentapeptide)pyrophosphoryl-undecaprenol N-acetylglucosamine transferase | UDP-N-acetyl-alpha-D-glucosamine(2-) + Undecaprenyl-diphospho-N-acetylmuramoyl-L-alanyl-D-glutamyl-meso-2,6-diaminopimeloyl-D-alanyl-D-alanine → H+ + Undecaprenyl-diphospho-N-acetylmuramoyl-(N-acetylglucosamine)-L-ala-D-glu-meso-2,6-diaminopimeloyl-D-ala-D-ala + UDP | cytosol | 2.4.1.227 | murG [WP_002780313.1] or CCO67_RS06815 | -
GLNSP3: glutamine synthetase (uaagmda) | ATP + Ammonium + Undecaprenyl-diphospho-N-acetylmuramoyl-(N-acetylglucosamine)-L-ala-D-glu-meso-2,6-diaminopimeloyl-D-ala-D-ala → ADP + H+ + phosphate + Undecaprenyl-diphospho-N-acetylmuramoyl-(N-acetylglucosamine)-L-alanyl-D-glutaminyl-meso-2,6-diaminopimeloyl-D-alanyl-D-alanine | cytosol | 6.3.1.2 | CCO67_RS08410 | -
PEPGLY: Peptidoglycan subunit synthesis | Peptidoglycan polymer (n-1 subunits) + H+ + Undecaprenyl-diphospho-N-acetylmuramoyl-(N-acetylglucosamine)-L-ala-D-glu-meso-2,6-diaminopimeloyl-D-ala-D-ala → Peptidoglycan polymer (n subunits) + CO2 + Undecaprenyl diphosphate | cytosol | - | CCO67_RS07205 | -
UDCPDP: undecaprenyl-diphosphatase | H2O + Undecaprenyl diphosphate → H+ + phosphate + Undecaprenyl phosphate | cytosol | 3.6.1.27 | CCO67_RS02745 | -
PAPPT2: phospho-N-acetylmuramoyl-pentapeptide-transferase (gamma-glutamate) | UDP-N-acetylmuramoyl-L-alanyl-gamma-D-glutamyl-L-lysyl-D-alanyl-D-alanine + Undecaprenyl phosphate → Undecaprenyl-diphospho-N-acetylmuramoyl-L-alanyl-gamma-D-glutamyl-L-lysyl-D-alanyl-D-alanine + UMP | cytosol | 2.7.8.13 | CCO67_RS00615 or WP_002807559.1 or mraY [WP_002778429.1] or CCO67_RS03250 | -
UAGPT2: UDP-N-acetylglucosamine-N-acetylmuramyl-(pentapeptide)pyrophosphoryl-undecaprenol N-acetylglucosamine transferase | Undecaprenyl-diphospho-N-acetylmuramoyl-L-alanyl-gamma-D-glutamyl-L-lysyl-D-alanyl-D-alanine + UDP-N-acetyl-alpha-D-glucosamine(2-) → H+ + Undecaprenyl-diphospho-N-acetylmuramoyl-(N-acetylglucosamine)-L-alanyl-gamma-D-glutamyl-L-lysyl-D-alanyl-D-alanine + UDP | cytosol | 2.4.1.227 | murG [WP_002780313.1] or CCO67_RS06815 | -
GLNSP2: glutamine synthetase (uaaGgla) | ATP + Ammonium + Undecaprenyl-diphospho-N-acetylmuramoyl-(N-acetylglucosamine)-L-alanyl-gamma-D-glutamyl-L-lysyl-D-alanyl-D-alanine → ADP + H+ + phosphate + Undecaprenyl-diphospho-N-acetylmuramoyl-(N-acetylglucosamine)-L-alanyl-D-isoglutaminyl-L-lysyl-D-alanyl-D-alanine | cytosol | 6.3.1.2 | CCO67_RS08410 | -
UDCPDPS: Undecaprenyl diphosphate synthase | Farnesyl diphosphate + 8 Isopentenyl diphosphate → 8 Diphosphate + Undecaprenyl diphosphate | cytosol | 2.5.1.31 | CCO67_RS00705 | -
URFGTT | 2-Octaprenyl-6-methoxy-1,4-benzoquinone + S-Adenosyl-L-methionine → 2-Octaprenyl-3-methyl-6-methoxy-1,4-benzoquinone + S-Adenosyl-L-homocysteine + H+ | cytosol | 2.1.1.- | 887298.3.639_13.peg | -

Genes: WP_002784378.1, CCO67_RS07595, CCO67_RS00615, mraY, WP_002807559.1, CCO67_RS03250, purB, WP_002819983.1, CCO67_RS01100, CCO67_RS04050, 887298.3.1625_5_4.peg, CCO67_RS08410, WP_002811587.1, CCO67_RS02815, CCO67_RS04995, CCO67_RS07205, 887298.3.1013_3.peg, 887298.3.565_3.peg, WP_002799455.1, CCO67_RS02205, WP_002783046.1, CCO67_RS03730, murG, CCO67_RS06815, WP_002778428.1, CCO67_RS00610, CCO67_RS06735, FOC43_RS07065, CCO67_RS01465, CCO67_RS02745, CCO67_RS00705, 887298.3.639_13.peg